Generic genome-scale metabolic model of Homo sapiens (QuantitativeBiology/ai-hackathon-humangem): Transport reactions (part 22 of 22)
Organism: Homo sapiens
4018 reactions and 538 genes.

reaction | equation | compartment | EC | gene rule | PMID
MAR10483: Transport of Retinal | retinal [cytosol] ⇌ retinal [extracellular] | several | - | - | 24870542
MAR09914: Transport of 6Z,9Z-Octadecadienoylcarnitine | (6Z,9Z)-octadecadienoylcarnitine [cytosol] + Na+ [cytosol] → (6Z,9Z)-octadecadienoylcarnitine [extracellular] + Na+ [extracellular] | several | - | SLC22A5 | -
MAR11272: Transport of 6Z,9Z-Octadecadienoylcarnitine | (6Z,9Z)-octadecadienoylcarnitine [extracellular] ⇌ (6Z,9Z)-octadecadienoylcarnitine [cytosol] | several | - | - | -
MAR09915: Transport of L-Oleoylcarnitine | Na+ [cytosol] + octadecenoylcarnitine(5) [cytosol] → Na+ [extracellular] + octadecenoylcarnitine(5) [extracellular] | several | - | SLC22A5 | -
MAR11274: Transport of L-Oleoylcarnitine | octadecenoylcarnitine(5) [extracellular] ⇌ octadecenoylcarnitine(5) [cytosol] | several | - | - | -
MAR09916: Transport of O-Octadecanoyl-R-Carnitine | Na+ [cytosol] + stearoylcarnitine [cytosol] → Na+ [extracellular] + stearoylcarnitine [extracellular] | several | - | SLC22A5 | -
MAR11277: Transport of O-Octadecanoyl-R-Carnitine | stearoylcarnitine [extracellular] ⇌ stearoylcarnitine [cytosol] | several | - | - | -
MAR09918: Transport of Palmitoleoyl-Carnitine | Na+ [cytosol] + palmitoleoyl-carnitine [cytosol] → Na+ [extracellular] + palmitoleoyl-carnitine [extracellular] | several | - | SLC22A5 | -
MAR11270: Transport of Palmitoleoyl-Carnitine | palmitoleoyl-carnitine [extracellular] ⇌ palmitoleoyl-carnitine [cytosol] | several | - | - | -
MAR09961: Transport of Tetradecanoyl Carnitine, Sodium Symport | Na+ [cytosol] + tetradecenoylcarnitine(5) [cytosol] ⇌ Na+ [extracellular] + tetradecenoylcarnitine(5) [extracellular] | several | 3.1.1.4 | - | -
MAR11280: Transport of Tetradecanoyl Carnitine | tetradecenoylcarnitine(5) [extracellular] ⇌ tetradecenoylcarnitine(5) [cytosol] | several | - | - | 19720082
MAR09962: Transport of 12-Hydroperoxyeicosa-5, 8, 10, 14-Tetraenoate, by FATP | 12(S)-HPETE [cytosol] + ATP [cytosol] + H2O [cytosol] → 12(S)-HPETE [extracellular] + ADP [cytosol] + H+ [cytosol] + Pi [cytosol] | several | 3.1.1.4 | - | 9831619, 5555776, 23104810
MAR11569: Transport of 12-Hydroperoxyeicosa-5, 8, 10, 14-Tetraenoate, by Diffusion | 12(S)-HPETE [extracellular] → 12(S)-HPETE [cytosol] | several | - | - | 17494091, 17164132, 8593700
MAR09963: Transport of 15(S)-HPETE, Active Transport | 15(S)-HPETE [cytosol] + ATP [cytosol] + H2O [cytosol] → 15(S)-HPETE [extracellular] + ADP [cytosol] + H+ [cytosol] + Pi [cytosol] | several | 3.1.1.4 | - | 23104810
MAR11570: Transport of 15(S)-HPETE, Diffusion | 15(S)-HPETE [extracellular] → 15(S)-HPETE [cytosol] | several | - | - | 17494091, 17164132, 8593700
MAR09985: Transport of 5-Amino-4-Oxopentanoate, Proton Symport | 5-aminolevulinate [cytosol] + 2 H+ [cytosol] ⇌ 5-aminolevulinate [extracellular] + 2 H+ [extracellular] | several | 3.1.1.4 | SLC15A1 | 19789362
MAR11307: 5-Aminolevulinate Transport in via Proton Symport | 5-aminolevulinate [extracellular] + H+ [extracellular] → 5-aminolevulinate [cytosol] + H+ [cytosol] | several | - | SLC15A1 or SLC36A1 | 19789362
MAR10082: transport of omega-muricholic acid (cytosol to extracellular) | ATP [cytosol] + H2O [cytosol] + omega-muricholic acid [cytosol] → ADP [cytosol] + H+ [cytosol] + Pi [cytosol] + omega-muricholic acid [extracellular] | several | - | ABCB11 or ABCC3 | 17404808, 19498215
MAR10118: transport of omega-muricholic acid (cytosol to extracellular) | 2 Na+ [extracellular] + omega-muricholic acid [extracellular] → 2 Na+ [cytosol] + omega-muricholic acid [cytosol] | several | - | SLC10A1 | 17404808, 19498215
MAR10110: transport of dehydrocholic acid (cytosol to extracellular) | ATP [cytosol] + H2O [cytosol] + dehydrocholic acid [cytosol] → ADP [cytosol] + H+ [cytosol] + Pi [cytosol] + dehydrocholic acid [extracellular] | several | - | ABCB11 or ABCC3 | 17404808, 19498215
MAR10120: transport of dehydrocholic acid (cytosol to extracellular) | 2 Na+ [extracellular] + dehydrocholic acid [extracellular] → 2 Na+ [cytosol] + dehydrocholic acid [cytosol] | several | - | SLC10A1 | 17404808, 19498215
MAR10125: transport of tauro-hyodeoxycholic acid (cytosol to extracellular) | ATP [cytosol] + H2O [cytosol] + tauro-hyodeoxycholic acid [cytosol] → ADP [cytosol] + H+ [cytosol] + Pi [cytosol] + tauro-hyodeoxycholic acid [extracellular] | several | - | ABCB11 or ABCC3 | 17404808, 19498215
MAR10127: transport of tauro-hyodeoxycholic acid (cytosol to extracellular) | 2 Na+ [extracellular] + tauro-hyodeoxycholic acid [extracellular] → 2 Na+ [cytosol] + tauro-hyodeoxycholic acid [cytosol] | several | - | SLC10A1 | 17404808, 19498215
MAR10146: Transport of 11, 12-EET, FATP | 11,12-EET [cytosol] + ATP [cytosol] + H2O [cytosol] → 11,12-EET [extracellular] + ADP [cytosol] + H+ [cytosol] + Pi [cytosol] | several | - | - | 23104810
MAR11574: Transport of 11, 12-EET, Diffusion | 11,12-EET [extracellular] → 11,12-EET [cytosol] | several | - | - | 17494091, 17164132, 8593700
MAR10147: Transport of 14, 15-EET, Active Transport | 14,15-EET [cytosol] + ATP [cytosol] + H2O [cytosol] → 14,15-EET [extracellular] + ADP [cytosol] + H+ [cytosol] + Pi [cytosol] | several | - | - | 9831619, 5555776, 23104810
MAR11575: Transport of 14, 15-EET, Diffusion | 14,15-EET [extracellular] → 14,15-EET [cytosol] | several | - | - | 17494091, 17164132, 8593700
MAR10154: Transport of 12S-HHT, FATP | 12(S)-HHT [cytosol] + ATP [cytosol] + H2O [cytosol] → 12(S)-HHT [extracellular] + ADP [cytosol] + H+ [cytosol] + Pi [cytosol] | several | - | - | 24653705, 9831619, 5555776, 23104810
MAR11576: Transport of 12S-HHT by Diffusion | 12(S)-HHT [extracellular] → 12(S)-HHT [cytosol] | several | - | - | 17494091, 17164132, 8593700
MAR10165: Transport of 15-Hydroxy- (8Z, 11Z, 13E)-Eicosatrienoate, Active Transport | 15(S)-HETrE [cytosol] + ATP [cytosol] + H2O [cytosol] → 15(S)-HETrE [extracellular] + ADP [cytosol] + H+ [cytosol] + Pi [cytosol] | several | - | - | 24653705, 9831619, 5555776, 23104810
MAR11578: Transport of 15-Hydroxy- (8Z, 11Z, 13E)-Eicosatrienoate, Active | 15(S)-HETrE [extracellular] + ATP [cytosol] + H2O [cytosol] → 15(S)-HETrE [cytosol] + ADP [cytosol] + H+ [cytosol] + Pi [cytosol] | several | - | SLC27A5 or SLC27A6 or SLC27A1 or SLC27A2 or SLC27A3 or SLC27A4 | 16868315, 17901542, 16357361, 17495600
MAR10171: Transport of 15(S)-HEPE, Active Transport | 15(S)-HEPE [cytosol] + ATP [cytosol] + H2O [cytosol] → 15(S)-HEPE [extracellular] + ADP [cytosol] + H+ [cytosol] + Pi [cytosol] | several | - | - | 24653705, 9831619, 5555776, 23104810
MAR11579: Transport of 15(S)-HEPE, Diffusion | 15(S)-HEPE [extracellular] → 15(S)-HEPE [cytosol] | several | - | - | 17494091, 17164132, 8593700
MAR10173: Transport of 14, 15-DIHETE, Active Transport | 14,15-DiHETE [cytosol] + ATP [cytosol] + H2O [cytosol] → 14,15-DiHETE [extracellular] + ADP [cytosol] + H+ [cytosol] + Pi [cytosol] | several | - | - | 24653705, 9831619, 5555776, 23104810
MAR11580: Transport of 14, 15-DIHETE, Diffusion | 14,15-DiHETE [extracellular] → 14,15-DiHETE [cytosol] | several | - | - | 17494091, 17164132, 8593700
MAR10407: Transport of Thromboxane B2 | ATP [cytosol] + H2O [cytosol] + thromboxane B2 [cytosol] → ADP [cytosol] + H+ [cytosol] + Pi [cytosol] + thromboxane B2 [extracellular] | several | - | - | 15070098
MAR10479: Transport of L-Normetanephrine | normetanephrine [extracellular] ⇌ normetanephrine [cytosol] | several | - | - | 24870542
MAR11314: L-Normetanephrine Seceretion via Secretory Vesicle (ATP Driven) | 2 ATP [cytosol] + 2 H2O [cytosol] + 3 normetanephrine [cytosol] → 2 ADP [cytosol] + 2 H+ [cytosol] + 3 normetanephrine [extracellular] + 2 Pi [cytosol] | several | - | - | 21749716
MAR11308: N-Acetylneuraminate Proton Symport | H+ [extracellular] + N-acetylneuraminate [extracellular] → H+ [cytosol] + N-acetylneuraminate [cytosol] | several | 3.1.4.12 | - | 21749716
MAR11323: N-Acetylneuraminate Export | N-acetylneuraminate [cytosol] → N-acetylneuraminate [extracellular] | several | - | - | 25901891
MAR11587: ABC-type xenobiotic transporter | ATP [cytosol] + H2O [cytosol] + 1-Docosahexenoylglycerophosphocholine (Delta 4, 7, 10, 13, 16, 19), Sn1-Lpc (22:6) [cytosol] → ADP [cytosol] + H+ [cytosol] + Pi [cytosol] + 1-Docosahexenoylglycerophosphocholine (Delta 4, 7, 10, 13, 16, 19), Sn1-Lpc (22:6) [extracellular] | several | 7.6.2.2, 7.6.2.1 | ABCB4 or ATP8B1 or ATP8B2 or ABCA1 or ATP10A | 9070263, 11355874, 25947375
MAR11674: ABC-type xenobiotic transporter | 1-Docosahexenoylglycerophosphocholine (Delta 4, 7, 10, 13, 16, 19), Sn1-Lpc (22:6) [extracellular] → 1-Docosahexenoylglycerophosphocholine (Delta 4, 7, 10, 13, 16, 19), Sn1-Lpc (22:6) [cytosol] | several | 7.6.2.2, 7.6.2.1 | - | 10856719
MAR11588: Transport of 2-Linoleoylglycerophosphocholine | ATP [cytosol] + H2O [cytosol] + 2-Linoleoylglycerophosphocholine [cytosol] → ADP [cytosol] + H+ [cytosol] + Pi [cytosol] + 2-Linoleoylglycerophosphocholine [extracellular] | several | 7.6.2.2, 7.6.2.1 | ABCB4 or ATP8B1 or ATP8B2 or ABCA1 or ATP10A | 9070263, 11355874, 25947375
MAR11653: Transport of 2-Linoleoylglycerophosphocholine, Vescicular | 2-Linoleoylglycerophosphocholine [extracellular] → 2-Linoleoylglycerophosphocholine [cytosol] | several | - | - | 10856719
MAR11589: Transport of 2-Oleoylglycerophosphocholine | ATP [cytosol] + H2O [cytosol] + 2-Oleoylglycerophosphocholine [cytosol] → ADP [cytosol] + H+ [cytosol] + Pi [cytosol] + 2-Oleoylglycerophosphocholine [extracellular] | several | 7.6.2.2, 7.6.2.1 | ABCB4 or ATP8B1 or ATP8B2 or ABCA1 or ATP10A | 9070263, 11355874, 25947375
MAR11654: Transport of 2-Oleoylglycerophosphocholine, Vescicular | 2-Oleoylglycerophosphocholine [extracellular] → 2-Oleoylglycerophosphocholine [cytosol] | several | - | - | 10856719
MAR11590: Transport of 2-Stearoylglycerophosphocholine | ATP [cytosol] + H2O [cytosol] + 2-Stearoylglycerophosphocholine [cytosol] → ADP [cytosol] + H+ [cytosol] + Pi [cytosol] + 2-Stearoylglycerophosphocholine [extracellular] | several | 7.6.2.2, 7.6.2.1 | ABCB4 or ATP8B1 or ATP8B2 or ABCA1 or ATP10A | 9070263, 11355874, 25947375
MAR11655: Transport of 2-Stearoylglycerophosphocholine, Vescicular | 2-Stearoylglycerophosphocholine [extracellular] → 2-Stearoylglycerophosphocholine [cytosol] | several | - | - | 10856719
MAR11591: Transport of 1-Arachidonoyl-Glycero-3-Phosphocholine | ATP [cytosol] + H2O [cytosol] + 1-Arachidonoyl-Glycero-3-Phosphocholine [cytosol] → ADP [cytosol] + H+ [cytosol] + Pi [cytosol] + 1-Arachidonoyl-Glycero-3-Phosphocholine [extracellular] | several | 7.6.2.2, 7.6.2.1 | ABCB4 or ATP8B1 or ATP8B2 or ABCA1 or ATP10A | 9070263, 11355874, 25947375
MAR11656: Transport of 1-Arachidonoyl-Glycero-3-Phosphocholine, Vescicular | 1-Arachidonoyl-Glycero-3-Phosphocholine [extracellular] → 1-Arachidonoyl-Glycero-3-Phosphocholine [cytosol] | several | - | - | 10856719
MAR11592: Transport of 1-Docosahexaenoylglycerophosphocholine | ATP [cytosol] + H2O [cytosol] + 1-Docosahexaenoylglycerophosphocholine [cytosol] → ADP [cytosol] + H+ [cytosol] + Pi [cytosol] + 1-Docosahexaenoylglycerophosphocholine [extracellular] | several | 7.6.2.2, 7.6.2.1 | ABCB4 or ATP8B1 or ATP8B2 or ABCA1 or ATP10A | 9070263, 11355874, 25947375
MAR11657: Transport of 1-Docosahexaenoylglycerophosphocholine, Vescicular | 1-Docosahexaenoylglycerophosphocholine [extracellular] → 1-Docosahexaenoylglycerophosphocholine [cytosol] | several | - | - | 10856719
MAR11593: Transport of 1-Eicosadienoylglycerophosphocholine (Delta 11, 14) | ATP [cytosol] + H2O [cytosol] + 1-Eicosadienoylglycerophosphocholine (Delta 11,14) [cytosol] → ADP [cytosol] + H+ [cytosol] + Pi [cytosol] + 1-Eicosadienoylglycerophosphocholine (Delta 11,14) [extracellular] | several | 7.6.2.2, 7.6.2.1 | ABCB4 or ATP8B1 or ATP8B2 or ABCA1 or ATP10A | 9070263, 11355874, 25947375
MAR11658: Transport of 1-Eicosadienoylglycerophosphocholine (Delta 11, 14), Vescicular | 1-Eicosadienoylglycerophosphocholine (Delta 11,14) [extracellular] → 1-Eicosadienoylglycerophosphocholine (Delta 11,14) [cytosol] | several | - | - | 10856719
MAR11594: Transport of 1-Eicosatrienoylglycerophosphocholine (Delta 11, 14, 17) | ATP [cytosol] + H2O [cytosol] + 1-Eicosatrienoylglycerophosphocholine (Delta 11, 14, 17) [cytosol] → ADP [cytosol] + H+ [cytosol] + Pi [cytosol] + 1-Eicosatrienoylglycerophosphocholine (Delta 11, 14, 17) [extracellular] | several | 7.6.2.2, 7.6.2.1 | ABCB4 or ATP8B1 or ATP8B2 or ABCA1 or ATP10A | 9070263, 11355874, 25947375
MAR11659: transport of 1-Eicosatrienoylglycerophosphocholine (cytosol to extracellular) | 1-Eicosatrienoylglycerophosphocholine (Delta 11, 14, 17) [extracellular] → 1-Eicosatrienoylglycerophosphocholine (Delta 11, 14, 17) [cytosol] | several | - | - | 10856719
MAR11595: Transport of 1-Heptadecanoylglycerophosphocholine | ATP [cytosol] + H2O [cytosol] + 1-Heptadecanoylglycerophosphocholine [cytosol] → ADP [cytosol] + H+ [cytosol] + Pi [cytosol] + 1-Heptadecanoylglycerophosphocholine [extracellular] | several | 7.6.2.2, 7.6.2.1 | ABCB4 or ATP8B1 or ATP8B2 or ABCA1 or ATP10A | 9070263, 11355874, 25947375
MAR11660: Transport of 1-Heptadecanoylglycerophosphocholine, Vescicular | 1-Heptadecanoylglycerophosphocholine [extracellular] → 1-Heptadecanoylglycerophosphocholine [cytosol] | several | - | - | 10856719
MAR11596: Transport of 1-Linoleoylglycerophosphocholine (Delta 9, 12) | ATP [cytosol] + H2O [cytosol] + 1-Linoleoylglycerophosphocholine (Delta 9,12) [cytosol] → ADP [cytosol] + H+ [cytosol] + Pi [cytosol] + 1-Linoleoylglycerophosphocholine (Delta 9,12) [extracellular] | several | 7.6.2.2, 7.6.2.1 | ABCB4 or ATP8B1 or ATP8B2 or ABCA1 or ATP10A | 9070263, 11355874, 25947375
MAR11661: Transport of 1-Linoleoylglycerophosphocholine (Delta 9, 12), Vescicular | 1-Linoleoylglycerophosphocholine (Delta 9,12) [extracellular] → 1-Linoleoylglycerophosphocholine (Delta 9,12) [cytosol] | several | 7.6.2.2, 7.6.2.1 | - | 10856719
MAR11597: Transport of 1-Myristoylglycerophosphocholine | ATP [cytosol] + H2O [cytosol] + 1-Myristoylglycerophosphocholine [cytosol] → ADP [cytosol] + H+ [cytosol] + Pi [cytosol] + 1-Myristoylglycerophosphocholine [extracellular] | several | 7.6.2.2, 7.6.2.1 | ABCB4 or ATP8B1 or ATP8B2 or ABCA1 or ATP10A | 9070263, 11355874, 25947375
MAR11662: Transport of 1-Myristoylglycerophosphocholine, Vescicular | 1-Myristoylglycerophosphocholine [extracellular] → 1-Myristoylglycerophosphocholine [cytosol] | several | - | - | 10856719
MAR11598: Transport of 1-Pentadecanoylglycerophosphocholine, Sn1-Lpc (15:0) | ATP [cytosol] + H2O [cytosol] + 1-Pentadecanoylglycerophosphocholine, Sn1-Lpc (15:0) [cytosol] → ADP [cytosol] + H+ [cytosol] + Pi [cytosol] + 1-Pentadecanoylglycerophosphocholine, Sn1-Lpc (15:0) [extracellular] | several | 7.6.2.2, 7.6.2.1 | ABCB4 or ATP8B1 or ATP8B2 or ABCA1 or ATP10A | 9070263, 11355874, 25947375
MAR11663: Transport of 1-Pentadecanoylglycerophosphocholine, Sn1-Lpc (15:0), Vescicular | 1-Pentadecanoylglycerophosphocholine, Sn1-Lpc (15:0) [extracellular] → 1-Pentadecanoylglycerophosphocholine, Sn1-Lpc (15:0) [cytosol] | several | - | - | 10856719
MAR11599: transport of 1-Octadeca-Trienoylglycerophosphocholine (cytosol to extracellular) | ATP [cytosol] + H2O [cytosol] + 1-Octadeca-Trienoylglycerophosphocholine, Sn1-Lpc (18:3, Delta 9, 12, 15) [cytosol] → ADP [cytosol] + H+ [cytosol] + Pi [cytosol] + 1-Octadeca-Trienoylglycerophosphocholine, Sn1-Lpc (18:3, Delta 9, 12, 15) [extracellular] | several | 7.6.2.2, 7.6.2.1 | ABCB4 or ATP8B1 or ATP8B2 or ABCA1 or ATP10A | 9070263, 11355874, 25947375
MAR11664: transport of 1-Octadeca-Trienoylglycerophosphocholine (cytosol to extracellular) | 1-Octadeca-Trienoylglycerophosphocholine, Sn1-Lpc (18:3, Delta 9, 12, 15) [extracellular] → 1-Octadeca-Trienoylglycerophosphocholine, Sn1-Lpc (18:3, Delta 9, 12, 15) [cytosol] | several | - | - | 10856719
MAR11600: transport of 1-Octadeca-Trienoylglycerophosphocholine (cytosol to extracellular) | ATP [cytosol] + H2O [cytosol] + 1-Octadeca-Trienoylglycerophosphocholine, Sn1-Lpc (18:3, Delta 6, 9, 12) [cytosol] → ADP [cytosol] + H+ [cytosol] + Pi [cytosol] + 1-Octadeca-Trienoylglycerophosphocholine, Sn1-Lpc (18:3, Delta 6, 9, 12) [extracellular] | several | 7.6.2.2, 7.6.2.1 | ABCB4 or ATP8B1 or ATP8B2 or ABCA1 or ATP10A | 9070263, 11355874, 25947375
MAR11665: transport of 1-Octadeca-Trienoylglycerophosphocholine (cytosol to extracellular) | 1-Octadeca-Trienoylglycerophosphocholine, Sn1-Lpc (18:3, Delta 6, 9, 12) [extracellular] → 1-Octadeca-Trienoylglycerophosphocholine, Sn1-Lpc (18:3, Delta 6, 9, 12) [cytosol] | several | - | - | 10856719
MAR11601: Transport of 1-NoNADecanoylglycerophosphocholine, Sn1-Lpc (19:0) | ATP [cytosol] + H2O [cytosol] + 1-Nonadecanoylglycerophosphocholine, Sn1-Lpc (19:0) [cytosol] → ADP [cytosol] + H+ [cytosol] + Pi [cytosol] + 1-Nonadecanoylglycerophosphocholine, Sn1-Lpc (19:0) [extracellular] | several | 7.6.2.2, 7.6.2.1 | ABCB4 or ATP8B1 or ATP8B2 or ABCA1 or ATP10A | 9070263, 11355874, 25947375
MAR11666: Transport of 1-NoNADecanoylglycerophosphocholine, Sn1-Lpc (19:0), Vescicular | 1-Nonadecanoylglycerophosphocholine, Sn1-Lpc (19:0) [extracellular] → 1-Nonadecanoylglycerophosphocholine, Sn1-Lpc (19:0) [cytosol] | several | 7.6.2.2, 7.6.2.1 | - | 10856719
MAR11602: Transport of 1-Eicosenoylglycerophosphocholine (Delta 11) , Sn1-Lpc (20:1) | ATP [cytosol] + H2O [cytosol] + 1-Eicosenoylglycerophosphocholine (Delta 11) ,Sn1-Lpc (20:1) [cytosol] → ADP [cytosol] + H+ [cytosol] + Pi [cytosol] + 1-Eicosenoylglycerophosphocholine (Delta 11) ,Sn1-Lpc (20:1) [extracellular] | several | 7.6.2.2, 7.6.2.1 | ABCB4 or ATP8B1 or ATP8B2 or ABCA1 or ATP10A | 9070263, 11355874, 25947375
MAR11667: transport of 1-Eicosenoylglycerophosphocholine... (cytosol to extracellular) | 1-Eicosenoylglycerophosphocholine (Delta 11) ,Sn1-Lpc (20:1) [extracellular] → 1-Eicosenoylglycerophosphocholine (Delta 11) ,Sn1-Lpc (20:1) [cytosol] | several | 7.6.2.2, 7.6.2.1 | - | 10856719
MAR11603: ABC-type xenobiotic transporter | ATP [cytosol] + H2O [cytosol] + 1-Dihomo-Linolenoylglycerophosphocholine (20:3, Delta 8, 11, 14), Lysopc A C20:3 [cytosol] → ADP [cytosol] + H+ [cytosol] + Pi [cytosol] + 1-Dihomo-Linolenoylglycerophosphocholine (20:3, Delta 8, 11, 14), Lysopc A C20:3 [extracellular] | several | 7.6.2.2, 7.6.2.1 | ABCB4 or ATP8B1 or ATP8B2 or ABCA1 or ATP10A | 9070263, 11355874, 25947375
MAR11668: ABC-type xenobiotic transporter | 1-Dihomo-Linolenoylglycerophosphocholine (20:3, Delta 8, 11, 14), Lysopc A C20:3 [extracellular] → 1-Dihomo-Linolenoylglycerophosphocholine (20:3, Delta 8, 11, 14), Lysopc A C20:3 [cytosol] | several | 7.6.2.2, 7.6.2.1 | - | 10856719
MAR11604: transport of 1-Eicosatetraenoylglycerophosphocholine... (cytosol to extracellular) | ATP [cytosol] + H2O [cytosol] + 1-Eicosatetraenoylglycerophosphocholine (Delta 8, 11, 14, 17), Sn1-Lpc (20:4) [cytosol] → ADP [cytosol] + H+ [cytosol] + Pi [cytosol] + 1-Eicosatetraenoylglycerophosphocholine (Delta 8, 11, 14, 17), Sn1-Lpc (20:4) [extracellular] | several | 7.6.2.2, 7.6.2.1 | ABCB4 or ATP8B1 or ATP8B2 or ABCA1 or ATP10A | 9070263, 11355874, 25947375
MAR11669: ABC-type xenobiotic transporter | 1-Eicosatetraenoylglycerophosphocholine (Delta 8, 11, 14, 17), Sn1-Lpc (20:4) [extracellular] → 1-Eicosatetraenoylglycerophosphocholine (Delta 8, 11, 14, 17), Sn1-Lpc (20:4) [cytosol] | several | 7.6.2.2, 7.6.2.1 | - | 10856719
MAR11605: ABC-type xenobiotic transporter | ATP [cytosol] + H2O [cytosol] + 1-Eicosapentenoylglycerophosphocholine (Delta 5, 8, 11, 14, 17), Sn1-Lpc (20:5) [cytosol] → ADP [cytosol] + H+ [cytosol] + Pi [cytosol] + 1-Eicosapentenoylglycerophosphocholine (Delta 5, 8, 11, 14, 17), Sn1-Lpc (20:5) [extracellular] | several | 7.6.2.2, 7.6.2.1 | ABCB4 or ATP8B1 or ATP8B2 or ABCA1 or ATP10A | 9070263, 11355874, 25947375
MAR11670: ABC-type xenobiotic transporter | 1-Eicosapentenoylglycerophosphocholine (Delta 5, 8, 11, 14, 17), Sn1-Lpc (20:5) [extracellular] → 1-Eicosapentenoylglycerophosphocholine (Delta 5, 8, 11, 14, 17), Sn1-Lpc (20:5) [cytosol] | several | 7.6.2.2, 7.6.2.1 | - | 10856719
MAR11606: transport of 1-Docosatetraenoylglycerophosphocholine... (cytosol to extracellular) | ATP [cytosol] + H2O [cytosol] + 1-Docosatetraenoylglycerophosphocholine (Delta 7, 10, 13, 16), Sn1-Lpc (22:4) [cytosol] → ADP [cytosol] + H+ [cytosol] + Pi [cytosol] + 1-Docosatetraenoylglycerophosphocholine (Delta 7, 10, 13, 16), Sn1-Lpc (22:4) [extracellular] | several | 7.6.2.2, 7.6.2.1 | ABCB4 or ATP8B1 or ATP8B2 or ABCA1 or ATP10A | 9070263, 11355874, 25947375
MAR11671: ABC-type xenobiotic transporter | 1-Docosatetraenoylglycerophosphocholine (Delta 7, 10, 13, 16), Sn1-Lpc (22:4) [extracellular] → 1-Docosatetraenoylglycerophosphocholine (Delta 7, 10, 13, 16), Sn1-Lpc (22:4) [cytosol] | several | 7.6.2.2, 7.6.2.1 | - | 10856719
MAR11607: ABC-type xenobiotic transporter | ATP [cytosol] + H2O [cytosol] + 1-Docosapentenoylglycerophosphocholine (Delta 7, 10, 13, 16, 19), Sn1-Lpc (22:5)-W3 [cytosol] → ADP [cytosol] + H+ [cytosol] + Pi [cytosol] + 1-Docosapentenoylglycerophosphocholine (Delta 7, 10, 13, 16, 19), Sn1-Lpc (22:5)-W3 [extracellular] | several | 7.6.2.2, 7.6.2.1 | ABCB4 or ATP8B1 or ATP8B2 or ABCA1 or ATP10A | 9070263, 11355874, 25947375
MAR11672: ABC-type xenobiotic transporter | 1-Docosapentenoylglycerophosphocholine (Delta 7, 10, 13, 16, 19), Sn1-Lpc (22:5)-W3 [extracellular] → 1-Docosapentenoylglycerophosphocholine (Delta 7, 10, 13, 16, 19), Sn1-Lpc (22:5)-W3 [cytosol] | several | 7.6.2.2, 7.6.2.1 | - | 10856719
MAR11608: ABC-type xenobiotic transporter | ATP [cytosol] + H2O [cytosol] + 1-Docosapentenoylglycerophosphocholine (Delta 4, 7, 10, 13, 16), Sn1-Lpc (22:5)-W6 [cytosol] → ADP [cytosol] + H+ [cytosol] + Pi [cytosol] + 1-Docosapentenoylglycerophosphocholine (Delta 4, 7, 10, 13, 16), Sn1-Lpc (22:5)-W6 [extracellular] | several | 7.6.2.2, 7.6.2.1 | ABCB4 or ATP8B1 or ATP8B2 or ABCA1 or ATP10A | 9070263, 11355874, 25947375
MAR11673: ABC-type xenobiotic transporter | 1-Docosapentenoylglycerophosphocholine (Delta 4, 7, 10, 13, 16), Sn1-Lpc (22:5)-W6 [extracellular] → 1-Docosapentenoylglycerophosphocholine (Delta 4, 7, 10, 13, 16), Sn1-Lpc (22:5)-W6 [cytosol] | several | 7.6.2.2, 7.6.2.1 | - | 10856719
MAR11609: Transport of 1-Lignocericylglycerophosphocholine (24:0), Lysopc A C24 | ATP [cytosol] + H2O [cytosol] + 1-Lignocericylglycerophosphocholine (24:0), Lysopc A C24 [cytosol] → ADP [cytosol] + H+ [cytosol] + Pi [cytosol] + 1-Lignocericylglycerophosphocholine (24:0), Lysopc A C24 [extracellular] | several | 7.6.2.2, 7.6.2.1 | ABCB4 or ATP8B1 or ATP8B2 or ABCA1 or ATP10A | 9070263, 11355874, 25947375
MAR11675: transport of 1-Lignocericylglycerophosphocholine (cytosol to extracellular) | 1-Lignocericylglycerophosphocholine (24:0), Lysopc A C24 [extracellular] → 1-Lignocericylglycerophosphocholine (24:0), Lysopc A C24 [cytosol] | several | 7.6.2.2, 7.6.2.1 | - | 10856719
MAR11610: Transport of 1-Oleoylglycerophosphocholine (Delta 9) | ATP [cytosol] + H2O [cytosol] + 1-Oleoylglycerophosphocholine (Delta 9) [cytosol] → ADP [cytosol] + H+ [cytosol] + Pi [cytosol] + 1-Oleoylglycerophosphocholine (Delta 9) [extracellular] | several | 7.6.2.2, 7.6.2.1 | ABCB4 or ATP8B1 or ATP8B2 or ABCA1 or ATP10A | 9070263, 11355874, 25947375
MAR11676: Transport of 1-Oleoylglycerophosphocholine (Delta 9), Vescicular | 1-Oleoylglycerophosphocholine (Delta 9) [extracellular] → 1-Oleoylglycerophosphocholine (Delta 9) [cytosol] | several | 7.6.2.2, 7.6.2.1 | - | 10856719
MAR11611: Transport of 1-Palmitoleoylglycerophosphocholine (Delta 9) | ATP [cytosol] + H2O [cytosol] + 1-Palmitoleoylglycerophosphocholine (Delta 9) [cytosol] → ADP [cytosol] + H+ [cytosol] + Pi [cytosol] + 1-Palmitoleoylglycerophosphocholine (Delta 9) [extracellular] | several | 7.6.2.2, 7.6.2.1 | ABCB4 or ATP8B1 or ATP8B2 or ABCA1 or ATP10A | 9070263, 11355874, 25947375
MAR11678: Transport of 1-Palmitoleoylglycerophosphocholine (Delta 9), Vescicular | 1-Palmitoleoylglycerophosphocholine (Delta 9) [extracellular] → 1-Palmitoleoylglycerophosphocholine (Delta 9) [cytosol] | several | 7.6.2.2, 7.6.2.1 | - | 10856719
MAR11612: Transport of 1-Stearoylglycerophosphocholine | ATP [cytosol] + H2O [cytosol] + 1-Stearoylglycerophosphocholine [cytosol] → ADP [cytosol] + H+ [cytosol] + Pi [cytosol] + 1-Stearoylglycerophosphocholine [extracellular] | several | 7.6.2.2, 7.6.2.1 | ABCB4 or ATP8B1 or ATP8B2 or ABCA1 or ATP10A | 9070263, 11355874, 25947375
MAR11679: Transport of 1-Stearoylglycerophosphocholine, Vescicular | 1-Stearoylglycerophosphocholine [extracellular] → 1-Stearoylglycerophosphocholine [cytosol] | several | 7.6.2.2, 7.6.2.1 | - | 10856719
MAR11613: Transport of 1-Didecanoylglycerophosphoethanolamine (C12:0 Pe) | ATP [cytosol] + H2O [cytosol] + 1-Didecanoylglycerophosphoethanolamine (C12:0 Pe) [cytosol] → ADP [cytosol] + H+ [cytosol] + Pi [cytosol] + 1-Didecanoylglycerophosphoethanolamine (C12:0 Pe) [extracellular] | several | 7.6.2.1 | ATP11A or ATP11C | 25947375
MAR11680: Transport of 1-Didecanoylglycerophosphoethanolamine (C12:0 Pe), Vescicular | 1-Didecanoylglycerophosphoethanolamine (C12:0 Pe) [extracellular] → 1-Didecanoylglycerophosphoethanolamine (C12:0 Pe) [cytosol] | several | 7.6.2.2, 7.6.2.1 | - | 10856719
MAR11614: Transport of 1-Tridecanoylglycerophosphoethanolamine (C13:0 Pe) | ATP [cytosol] + H2O [cytosol] + 1-Tridecanoylglycerophosphoethanolamine (C13:0 Pe) [cytosol] → ADP [cytosol] + H+ [cytosol] + Pi [cytosol] + 1-Tridecanoylglycerophosphoethanolamine (C13:0 Pe) [extracellular] | several | 7.6.2.1 | ATP11A or ATP11C | 25947375
MAR11681: Transport of 1-Tridecanoylglycerophosphoethanolamine (C13:0 Pe), Vescicular | 1-Tridecanoylglycerophosphoethanolamine (C13:0 Pe) [extracellular] → 1-Tridecanoylglycerophosphoethanolamine (C13:0 Pe) [cytosol] | several | 7.6.2.2, 7.6.2.1 | - | 10856719
MAR11615: Transport of 1-Myristoylglycerophosphoethanolamine (C14:0 Pe) | ATP [cytosol] + H2O [cytosol] + 1-Myristoylglycerophosphoethanolamine (C14:0 Pe) [cytosol] → ADP [cytosol] + H+ [cytosol] + Pi [cytosol] + 1-Myristoylglycerophosphoethanolamine (C14:0 Pe) [extracellular] | several | 7.6.2.1 | ATP11A or ATP11C | 25947375
MAR11682: Transport of 1-Myristoylglycerophosphoethanolamine (C14:0 Pe), Vescicular | 1-Myristoylglycerophosphoethanolamine (C14:0 Pe) [extracellular] → 1-Myristoylglycerophosphoethanolamine (C14:0 Pe) [cytosol] | several | 7.6.2.2, 7.6.2.1 | - | 10856719
MAR11616: Transport of 1-Pentadecanoylglycerophosphoethanolamine (C15:0 Pe) | ATP [cytosol] + H2O [cytosol] + 1-Pentadecanoylglycerophosphoethanolamine (C15:0 Pe) [cytosol] → ADP [cytosol] + H+ [cytosol] + Pi [cytosol] + 1-Pentadecanoylglycerophosphoethanolamine (C15:0 Pe) [extracellular] | several | 7.6.2.1 | ATP11A or ATP11C | 25947375
MAR11683: Transport of 1-Pentadecanoylglycerophosphoethanolamine (C15:0 Pe), Vescicular | 1-Pentadecanoylglycerophosphoethanolamine (C15:0 Pe) [extracellular] → 1-Pentadecanoylglycerophosphoethanolamine (C15:0 Pe) [cytosol] | several | 7.6.2.2, 7.6.2.1 | - | 10856719
MAR11617: Transport of 1-Hexadecenoylglycerophosphoethanolamine (C16:1 Pe, Delta 9) | ATP [cytosol] + H2O [cytosol] + 1-Hexadecenoylglycerophosphoethanolamine (C16:1 Pe, Delta 9) [cytosol] → ADP [cytosol] + H+ [cytosol] + Pi [cytosol] + 1-Hexadecenoylglycerophosphoethanolamine (C16:1 Pe, Delta 9) [extracellular] | several | 7.6.2.1 | ATP11A or ATP11C | 25947375
MAR11684: transport of 1-Hexadecenoylglycerophosphoethanolamine (cytosol to extracellular) | 1-Hexadecenoylglycerophosphoethanolamine (C16:1 Pe, Delta 9) [extracellular] → 1-Hexadecenoylglycerophosphoethanolamine (C16:1 Pe, Delta 9) [cytosol] | several | 7.6.2.2, 7.6.2.1 | - | 10856719
MAR11618: Transport of 1-Heptadecanoylglycerophosphoethanolamine (C17:0 Pe) | ATP [cytosol] + H2O [cytosol] + 1-Heptadecanoylglycerophosphoethanolamine (C17:0 Pe) [cytosol] → ADP [cytosol] + H+ [cytosol] + Pi [cytosol] + 1-Heptadecanoylglycerophosphoethanolamine (C17:0 Pe) [extracellular] | several | 7.6.2.1 | ATP11A or ATP11C | 25947375
MAR11685: Transport of 1-Heptadecanoylglycerophosphoethanolamine (C17:0 Pe), Vescicular | 1-Heptadecanoylglycerophosphoethanolamine (C17:0 Pe) [extracellular] → 1-Heptadecanoylglycerophosphoethanolamine (C17:0 Pe) [cytosol] | several | 7.6.2.2, 7.6.2.1 | - | 10856719
MAR11619: 1-Eicosatrienoylglycerophosphoethanolamine (Delta 11, 14, 17), Lpe (20:3) | ATP [cytosol] + H2O [cytosol] + 1-Eicosatrienoylglycerophosphoethanolamine (Delta 11, 14, 17), Lpe (20:3) [cytosol] → ADP [cytosol] + H+ [cytosol] + Pi [cytosol] + 1-Eicosatrienoylglycerophosphoethanolamine (Delta 11, 14, 17), Lpe (20:3) [extracellular] | several | 7.6.2.1 | ATP11A or ATP11C | 25947375
MAR11686: transport of 1-Eicosatrienoylglycerophosphoethanolami... (cytosol to extracellular) | 1-Eicosatrienoylglycerophosphoethanolamine (Delta 11, 14, 17), Lpe (20:3) [extracellular] → 1-Eicosatrienoylglycerophosphoethanolamine (Delta 11, 14, 17), Lpe (20:3) [cytosol] | several | 7.6.2.2, 7.6.2.1 | - | 10856719
MAR11620: transport of 1-Docosahexenoylglyceroethanolamine... (cytosol to extracellular) | ATP [cytosol] + H2O [cytosol] + 1-Docosahexenoylglyceroethanolamine (Delta 4, 7, 10, 13, 16, 19), Lpe (22:6) [cytosol] → ADP [cytosol] + H+ [cytosol] + Pi [cytosol] + 1-Docosahexenoylglyceroethanolamine (Delta 4, 7, 10, 13, 16, 19), Lpe (22:6) [extracellular] | several | 7.6.2.1 | ATP11A or ATP11C | 25947375
MAR11687: ABC-type xenobiotic transporter | 1-Docosahexenoylglyceroethanolamine (Delta 4, 7, 10, 13, 16, 19), Lpe (22:6) [extracellular] → 1-Docosahexenoylglyceroethanolamine (Delta 4, 7, 10, 13, 16, 19), Lpe (22:6) [cytosol] | several | 7.6.2.2, 7.6.2.1 | - | 10856719
MAR11621: Transport of 2-Linoleoylglycerophosphoethanolamine | ATP [cytosol] + H2O [cytosol] + 2-Linoleoylglycerophosphoethanolamine [cytosol] → ADP [cytosol] + H+ [cytosol] + Pi [cytosol] + 2-Linoleoylglycerophosphoethanolamine [extracellular] | several | 7.6.2.1 | ATP11A or ATP11C | 25947375
MAR11688: Transport of 2-Linoleoylglycerophosphoethanolamine, Vescicular | 2-Linoleoylglycerophosphoethanolamine [extracellular] → 2-Linoleoylglycerophosphoethanolamine [cytosol] | several | 7.6.2.2, 7.6.2.1 | - | 10856719
MAR11622: Transport of 1-Arachidonoyl-Sn-Glycero-3-Phosphoethanolamine | ATP [cytosol] + H2O [cytosol] + 1-Arachidonoyl-Sn-Glycero-3-Phosphoethanolamine [cytosol] → ADP [cytosol] + H+ [cytosol] + Pi [cytosol] + 1-Arachidonoyl-Sn-Glycero-3-Phosphoethanolamine [extracellular] | several | 7.6.2.1 | ATP11A or ATP11C | 25947375
MAR11689: Transport of 1-Arachidonoyl-Sn-Glycero-3-Phosphoethanolamine, Vescicular | 1-Arachidonoyl-Sn-Glycero-3-Phosphoethanolamine [extracellular] → 1-Arachidonoyl-Sn-Glycero-3-Phosphoethanolamine [cytosol] | several | 7.6.2.2, 7.6.2.1 | - | 10856719
MAR11623: Transport of 1-Dihomo-Linolenoylglycerophosphoethanolamine (20:3, Delta 8, 11, 14) | ATP [cytosol] + H2O [cytosol] + 1-Dihomo-Linolenoylglycerophosphoethanolamine (20:3, Delta 8, 11, 14) [cytosol] → ADP [cytosol] + H+ [cytosol] + Pi [cytosol] + 1-Dihomo-Linolenoylglycerophosphoethanolamine (20:3, Delta 8, 11, 14) [extracellular] | several | 7.6.2.1 | ATP11A or ATP11C | 25947375
MAR11690: ABC-type xenobiotic transporter | 1-Dihomo-Linolenoylglycerophosphoethanolamine (20:3, Delta 8, 11, 14) [extracellular] → 1-Dihomo-Linolenoylglycerophosphoethanolamine (20:3, Delta 8, 11, 14) [cytosol] | several | 7.6.2.2, 7.6.2.1 | - | 10856719
MAR11624: Transport of 1-Linoleoylglycerophosphoethanolamine (Delta 9, 12) | ATP [cytosol] + H2O [cytosol] + 1-Linoleoylglycerophosphoethanolamine (Delta 9,12) [cytosol] → ADP [cytosol] + H+ [cytosol] + Pi [cytosol] + 1-Linoleoylglycerophosphoethanolamine (Delta 9,12) [extracellular] | several | 7.6.2.1 | ATP11A or ATP11C | 25947375
MAR11691: Transport of 1-Linoleoylglycerophosphoethanolamine (Delta 9, 12), Vescicular | 1-Linoleoylglycerophosphoethanolamine (Delta 9,12) [extracellular] → 1-Linoleoylglycerophosphoethanolamine (Delta 9,12) [cytosol] | several | 7.6.2.2, 7.6.2.1 | - | 10856719
MAR11625: Transport of 1-Palmitoylglycerophosphoethanolamine | ATP [cytosol] + H2O [cytosol] + 1-Palmitoylglycerophosphoethanolamine [cytosol] → ADP [cytosol] + H+ [cytosol] + Pi [cytosol] + 1-Palmitoylglycerophosphoethanolamine [extracellular] | several | 7.6.2.1 | ATP11A or ATP11C | 25947375
MAR11693: Transport of 1-Palmitoylglycerophosphoethanolamine, Vescicular | 1-Palmitoylglycerophosphoethanolamine [extracellular] → 1-Palmitoylglycerophosphoethanolamine [cytosol] | several | 7.6.2.1 | - | 10856719
MAR11626: Transport of 1-Oleoylglycerophosphoethanolamine (Delta 9) | ATP [cytosol] + H2O [cytosol] + 1-Oleoylglycerophosphoethanolamine (Delta 9) [cytosol] → ADP [cytosol] + H+ [cytosol] + Pi [cytosol] + 1-Oleoylglycerophosphoethanolamine (Delta 9) [extracellular] | several | 7.6.2.1 | ATP11A or ATP11C | 25947375
MAR11692: Transport of 1-Oleoylglycerophosphoethanolamine (Delta 9), Vescicular | 1-Oleoylglycerophosphoethanolamine (Delta 9) [extracellular] → 1-Oleoylglycerophosphoethanolamine (Delta 9) [cytosol] | several | 7.6.2.1 | - | 10856719
MAR11627: Transport of 1-Palmitoylglycerophosphocholine | ATP [cytosol] + H2O [cytosol] + 1-Palmitoylglycerophosphocholine [cytosol] → ADP [cytosol] + H+ [cytosol] + Pi [cytosol] + 1-Palmitoylglycerophosphocholine [extracellular] | several | 7.6.2.2, 7.6.2.1 | ABCB4 or ATP8B1 or ATP8B2 or ABCA1 or ATP10A | 9070263, 11355874, 25947375
MAR11677: Transport of 1-Palmitoylglycerophosphocholine, Vescicular | 1-Palmitoylglycerophosphocholine [extracellular] → 1-Palmitoylglycerophosphocholine [cytosol] | several | 7.6.2.2, 7.6.2.1 | - | 10856719
MAR11628: Transport of 1-Stearoylglycerophosphoethanolamine | ATP [cytosol] + H2O [cytosol] + 1-Stearoylglycerophosphoethanolamine [cytosol] → ADP [cytosol] + H+ [cytosol] + Pi [cytosol] + 1-Stearoylglycerophosphoethanolamine [extracellular] | several | 7.6.2.1 | ATP11A or ATP11C | 25947375
MAR11694: Transport of 1-Stearoylglycerophosphoethanolamine, Vescicular | 1-Stearoylglycerophosphoethanolamine [extracellular] → 1-Stearoylglycerophosphoethanolamine [cytosol] | several | 7.6.2.1 | - | 10856719
MAR11775: Facilitated Diffusion via Aquaporin into Extracellular Space | methylamine [cytosol] ⇌ methylamine [extracellular] | several | 7.6.2.2 | AQP8 | 15948717
MAR11803: Rh (methylamine) | H+ [cytosol] + methylamine [extracellular] ⇌ H+ [extracellular] + methylamine [cytosol] | several | - | RHBG or RHCG | -
MAR11808: Uptake via Octn2 Transporter into Extracellular Space | hexadecenoylcarnitine(9) [extracellular] + Na+ [extracellular] → hexadecenoylcarnitine(9) [cytosol] + Na+ [cytosol] | several | - | SLC1A5 or SLC22A5 | 9685390, 11306651
MAR11948: Passive Diffusion into Extracellular Space | hexadecenoylcarnitine(9) [cytosol] ⇌ hexadecenoylcarnitine(9) [extracellular] | several | - | - | 26037250
MAR11815: Transport As Vitamin D | calcitriol [extracellular] → calcitriol [cytosol] | several | - | SCARB1 or CD36 | -
MAR11964: Assumed Passive Diffusion into Extracellular Space | calcitriol [cytosol] → calcitriol [extracellular] | several | - | - | -